One subsystem of AGORA2 Ruminococcaceae nov ERR2221397, a genome-scale metabolic model of Ruminococcaceae nov ERR2221397, version 2.01: 87 reactions and 7 genes.

1. 3-oxoacyl-[acyl-carrier-protein] synthase (n-C10:0), EC 2.3.1.41
   proton + Malonyl-[acyl-carrier protein] + Octanoyl-ACP (n-C8:0ACP) => 3-Oxodecanoyl-[acyl-carrier protein] + acyl carrier protein + Carbon dioxide  (cytosol)
   Genes: ERR2221397.contigs.RAST.CDS.1681 and ERR2221397.contigs.RAST.CDS.1676

2. 3-oxoacyl-[acyl-carrier-protein] reductase (n-C10:0), EC 1.1.1.100
   3-Oxodecanoyl-[acyl-carrier protein] + proton + Nicotinamide adenine dinucleotide phosphate - reduced <=> (R)-3-Hydroxydecanoyl-[acyl-carrier protein] + Nicotinamide adenine dinucleotide phosphate  (cytosol)
   Genes: ERR2221397.contigs.RAST.CDS.510 or ERR2221397.contigs.RAST.CDS.1678 or ERR2221397.contigs.RAST.CDS.2203 or ERR2221397.contigs.RAST.CDS.1522

3. 10-methyl-undecanoyl-ACPmalonyl-[acyl-carrier-protein] C-acyltransferase (decarboxylating), EC 2.3.1.41
   10-methyl-undecanoyl-ACP + proton + Malonyl-[acyl-carrier protein] => 12-methyl-3-oxo-tridecanoyl-ACP + acyl carrier protein + Carbon dioxide  (cytosol)
   Genes: ERR2221397.contigs.RAST.CDS.1676 and ERR2221397.contigs.RAST.CDS.1681

4. 12-methyl-3-oxo-tridecanoyl-ACPNADP+ oxidoreductase, EC 1.1.1.100
   12-methyl-3-oxo-tridecanoyl-ACP + proton + Nicotinamide adenine dinucleotide phosphate - reduced <=> 12-methyl-3-hydroxy-tridecanoyl-ACP + Nicotinamide adenine dinucleotide phosphate  (cytosol)
   Genes: ERR2221397.contigs.RAST.CDS.1522 or ERR2221397.contigs.RAST.CDS.2203 or ERR2221397.contigs.RAST.CDS.1678 or ERR2221397.contigs.RAST.CDS.510

5. 3-oxoacyl-[acyl-carrier-protein] synthase (n-C12:0), EC 2.3.1.41
   Decanoyl-ACP (n-C10:0ACP) + proton + Malonyl-[acyl-carrier protein] => 3-Oxododecanoyl-[acyl-carrier protein] + acyl carrier protein + Carbon dioxide  (cytosol)
   Genes: ERR2221397.contigs.RAST.CDS.1676 and ERR2221397.contigs.RAST.CDS.1681

6. 3-oxoacyl-[acyl-carrier-protein] reductase (n-C12:0), EC 1.1.1.100
   3-Oxododecanoyl-[acyl-carrier protein] + proton + Nicotinamide adenine dinucleotide phosphate - reduced <=> (R)-3-Hydroxydodecanoyl-[acyl-carrier protein] + Nicotinamide adenine dinucleotide phosphate  (cytosol)
   Genes: ERR2221397.contigs.RAST.CDS.510 or ERR2221397.contigs.RAST.CDS.1678 or ERR2221397.contigs.RAST.CDS.2203 or ERR2221397.contigs.RAST.CDS.1522

7. 12-methyl-tridecanoyl-ACPmalonyl-[acyl-carrier-protein] C-acyltransferase (decarboxylating), EC 2.3.1.41
   12-methyl-tridecanoyl-ACP + proton + Malonyl-[acyl-carrier protein] => 14-methyl-3-oxo-pentadecanoyl-ACP + acyl carrier protein + Carbon dioxide  (cytosol)
   Genes: ERR2221397.contigs.RAST.CDS.1676 and ERR2221397.contigs.RAST.CDS.1681

8. 14-methyl-3-oxo-pentadecanoyl-ACPNADP+ oxidoreductase, EC 1.1.1.100
   14-methyl-3-oxo-pentadecanoyl-ACP + proton + Nicotinamide adenine dinucleotide phosphate - reduced <=> 14-methyl-3-hydroxy-pentadecanoyl-ACP + Nicotinamide adenine dinucleotide phosphate  (cytosol)
   Genes: ERR2221397.contigs.RAST.CDS.510 or ERR2221397.contigs.RAST.CDS.1678 or ERR2221397.contigs.RAST.CDS.2203 or ERR2221397.contigs.RAST.CDS.1522

9. 3-oxoacyl-[acyl-carrier-protein] synthase (n-C14:0), EC 2.3.1.41
   Dodecanoyl-ACP (n-C12:0ACP) + proton + Malonyl-[acyl-carrier protein] => 3-Oxotetradecanoyl-[acyl-carrier protein] + acyl carrier protein + Carbon dioxide  (cytosol)
   Genes: ERR2221397.contigs.RAST.CDS.1676 and ERR2221397.contigs.RAST.CDS.1681

10. 3-oxoacyl-[acyl-carrier-protein] reductase (n-C14:0), EC 1.1.1.100
   3-Oxotetradecanoyl-[acyl-carrier protein] + proton + Nicotinamide adenine dinucleotide phosphate - reduced <=> (R)-3-Hydroxytetradecanoyl-[acyl-carrier protein] + Nicotinamide adenine dinucleotide phosphate  (cytosol)
   Genes: ERR2221397.contigs.RAST.CDS.1678 or ERR2221397.contigs.RAST.CDS.510 or ERR2221397.contigs.RAST.CDS.1522 or ERR2221397.contigs.RAST.CDS.2203

11. 3-oxoacyl-[acyl-carrier-protein] synthase (n-C16:0), EC 2.3.1.41
   proton + Malonyl-[acyl-carrier protein] + Myristoyl-ACP (n-C14:0ACP) => 3-Oxohexadecanoyl-[acyl-carrier protein] + acyl carrier protein + Carbon dioxide  (cytosol)
   Genes: ERR2221397.contigs.RAST.CDS.1676 and ERR2221397.contigs.RAST.CDS.1681

12. 3-oxoacyl-[acyl-carrier-protein] reductase (n-C16:0), EC 1.1.1.100
   3-Oxohexadecanoyl-[acyl-carrier protein] + proton + Nicotinamide adenine dinucleotide phosphate - reduced <=> R-3-hydroxypalmitoyl-[acyl-carrier protein] + Nicotinamide adenine dinucleotide phosphate  (cytosol)
   Genes: ERR2221397.contigs.RAST.CDS.2203 or ERR2221397.contigs.RAST.CDS.1522 or ERR2221397.contigs.RAST.CDS.510 or ERR2221397.contigs.RAST.CDS.1678

13. 3-oxoacyl-[acyl-carrier-protein] synthase (n-C18:0), EC 2.3.1.41
   proton + Malonyl-[acyl-carrier protein] + Palmitoyl-ACP (n-C16:0ACP) => 3-Oxooctadecanoyl-[acyl-carrier protein] + acyl carrier protein + Carbon dioxide  (cytosol)
   Genes: ERR2221397.contigs.RAST.CDS.1681 and ERR2221397.contigs.RAST.CDS.1676

14. 3-oxoacyl-[acyl-carrier-protein] reductase (n-C18:0), EC 1.1.1.100
   3-Oxooctadecanoyl-[acyl-carrier protein] + proton + Nicotinamide adenine dinucleotide phosphate - reduced <=> (R)-3-Hydroxyoctadecanoyl-[acyl-carrier protein] + Nicotinamide adenine dinucleotide phosphate  (cytosol)
   Genes: ERR2221397.contigs.RAST.CDS.510 or ERR2221397.contigs.RAST.CDS.1678 or ERR2221397.contigs.RAST.CDS.2203 or ERR2221397.contigs.RAST.CDS.1522

15. 2-methylpropionyl-ACPmalonyl-[acyl-carrier-protein] C-acyltransferase (decarboxylating), EC 2.3.1.41
   2-methylpropionyl-ACP,isobutyryl-ACP + proton + Malonyl-[acyl-carrier protein] => 4-methyl-3-oxo-pentanoyl-ACP + acyl carrier protein + Carbon dioxide  (cytosol)
   Genes: ERR2221397.contigs.RAST.CDS.1676 and ERR2221397.contigs.RAST.CDS.1681

16. 4-methyl-3-oxo-pentanoyl-ACPNADP+ oxidoreductase, EC 1.1.1.100
   4-methyl-3-oxo-pentanoyl-ACP + proton + Nicotinamide adenine dinucleotide phosphate - reduced <=> 4-methyl-3-hydroxy-pentanoyl-ACP + Nicotinamide adenine dinucleotide phosphate  (cytosol)
   Genes: ERR2221397.contigs.RAST.CDS.1678 or ERR2221397.contigs.RAST.CDS.510 or ERR2221397.contigs.RAST.CDS.1522 or ERR2221397.contigs.RAST.CDS.2203

17. 3-methylbutanoyl-ACPmalonyl-[acyl-carrier-protein] C-acyltransferase (decarboxylating), EC 2.3.1.41
   3-methylbutanoyl-ACP,isovaleryl-ACP + proton + Malonyl-[acyl-carrier protein] => 5-methyl-3-oxo-hexanoyl-ACP + acyl carrier protein + Carbon dioxide  (cytosol)
   Genes: ERR2221397.contigs.RAST.CDS.1676 and ERR2221397.contigs.RAST.CDS.1681

18. 5-methyl-3-oxo-hexanoyl-ACPNADP+ oxidoreductase, EC 1.1.1.100
   5-methyl-3-oxo-hexanoyl-ACP + proton + Nicotinamide adenine dinucleotide phosphate - reduced <=> 5-methyl-3-hydroxy-hexanoyl-ACP + Nicotinamide adenine dinucleotide phosphate  (cytosol)
   Genes: ERR2221397.contigs.RAST.CDS.1678 or ERR2221397.contigs.RAST.CDS.510 or ERR2221397.contigs.RAST.CDS.1522 or ERR2221397.contigs.RAST.CDS.2203

19. 5-methyl-3-hydroxy-hexanoyl-ACP hydro-lyase, EC 4.2.1.59
   5-methyl-3-hydroxy-hexanoyl-ACP => 5-methyl-trans-hex-2-enoyl-ACP + Water  (cytosol)

20. 5mthex2eACP[c][e]:nad[c]P+ oxidoreductase (A-specific), EC 1.3.1.10
   5-methyl-trans-hex-2-enoyl-ACP + proton + Nicotinamide adenine dinucleotide phosphate - reduced => 5-methyl-hexanoyl-ACP + Nicotinamide adenine dinucleotide phosphate  (cytosol)

21. 5-methyl-hexanoyl-ACPmalonyl-[acyl-carrier-protein] C-acyltransferase (decarboxylating), EC 2.3.1.41
   5-methyl-hexanoyl-ACP + proton + Malonyl-[acyl-carrier protein] => 7-methyl-3-oxo-octanoyl-ACP + acyl carrier protein + Carbon dioxide  (cytosol)
   Genes: ERR2221397.contigs.RAST.CDS.1676 and ERR2221397.contigs.RAST.CDS.1681

22. 7-methyl-3-oxo-octanoyl-ACPNADP+ oxidoreductase, EC 1.1.1.100
   7-methyl-3-oxo-octanoyl-ACP + proton + Nicotinamide adenine dinucleotide phosphate - reduced <=> 7-methyl-3-hydroxy-octanoyl-ACP + Nicotinamide adenine dinucleotide phosphate  (cytosol)
   Genes: ERR2221397.contigs.RAST.CDS.2203 or ERR2221397.contigs.RAST.CDS.1522 or ERR2221397.contigs.RAST.CDS.510 or ERR2221397.contigs.RAST.CDS.1678

23. 7-methyl-3-hydroxy-octanoyl-ACP hydro-lyase, EC 4.2.1.59
   7-methyl-3-hydroxy-octanoyl-ACP => 7-methyl-trans-oct-2-enoyl-ACP + Water  (cytosol)

24. 7mtoct2eACP[c][e]:nad[c]P+ oxidoreductase (A-specific), EC 1.3.1.10
   7-methyl-trans-oct-2-enoyl-ACP + proton + Nicotinamide adenine dinucleotide phosphate - reduced => 7-methyl-octanoyl-ACP + Nicotinamide adenine dinucleotide phosphate  (cytosol)

25. 7-methyl-octanoyl-ACPmalonyl-[acyl-carrier-protein] C-acyltransferase (decarboxylating), EC 2.3.1.41
   7-methyl-octanoyl-ACP + proton + Malonyl-[acyl-carrier protein] => 9-methyl-3-oxo-decanoyl-ACP + acyl carrier protein + Carbon dioxide  (cytosol)
   Genes: ERR2221397.contigs.RAST.CDS.1681 and ERR2221397.contigs.RAST.CDS.1676

26. 9-methyl-3-oxo-decanoyl-ACPNADP+ oxidoreductase, EC 1.1.1.100
   9-methyl-3-oxo-decanoyl-ACP + proton + Nicotinamide adenine dinucleotide phosphate - reduced <=> 9-methyl-3-hydroxy-decanoyl-ACP + Nicotinamide adenine dinucleotide phosphate  (cytosol)
   Genes: ERR2221397.contigs.RAST.CDS.1678 or ERR2221397.contigs.RAST.CDS.510 or ERR2221397.contigs.RAST.CDS.1522 or ERR2221397.contigs.RAST.CDS.2203

27. 9-methyl-3-hydroxy-decanoyl-ACP hydro-lyase, EC 4.2.1.59
   9-methyl-3-hydroxy-decanoyl-ACP => 9-methyl-trans-dec-2-enoyl-ACP + Water  (cytosol)

28. 9-methyl-trans-dec-2-enoyl-ACPNAD+ oxidoreductase (A-specific), EC 1.3.1.9
   9-methyl-trans-dec-2-enoyl-ACP + proton + Nicotinamide adenine dinucleotide - reduced => 9-methyl-decanoyl-ACP + Nicotinamide adenine dinucleotide  (cytosol)

29. 9-methyl-decanoyl-ACPmalonyl-[acyl-carrier-protein] C-acyltransferase (decarboxylating), EC 2.3.1.41
   9-methyl-decanoyl-ACP + proton + Malonyl-[acyl-carrier protein] => 11-methyl-3-oxo-dodecanoyl-ACP + acyl carrier protein + Carbon dioxide  (cytosol)
   Genes: ERR2221397.contigs.RAST.CDS.1681 and ERR2221397.contigs.RAST.CDS.1676

30. 11-methyl-3-oxo-dodecanoyl-ACPNADP+ oxidoreductase, EC 1.1.1.100
   11-methyl-3-oxo-dodecanoyl-ACP + proton + Nicotinamide adenine dinucleotide phosphate - reduced <=> 11-methyl-3-hydroxy-dodecanoyl-ACP + Nicotinamide adenine dinucleotide phosphate  (cytosol)
   Genes: ERR2221397.contigs.RAST.CDS.1522 or ERR2221397.contigs.RAST.CDS.2203 or ERR2221397.contigs.RAST.CDS.1678 or ERR2221397.contigs.RAST.CDS.510

31. 11-methyl-3-hydroxy-dodecanoyl-ACP hydro-lyase, EC 4.2.1.59
   11-methyl-3-hydroxy-dodecanoyl-ACP => 11-methyl-trans-dodec-2-enoyl-ACP + Water  (cytosol)

32. 11-methyl-trans-dodec-2-enoyl-ACPNAD+ oxidoreductase (A-specific), EC 1.3.1.9
   11-methyl-trans-dodec-2-enoyl-ACP + proton + Nicotinamide adenine dinucleotide - reduced => 11-methyl-dodecanoyl-ACP + Nicotinamide adenine dinucleotide  (cytosol)

33. 11-methyl-dodecanoyl-ACPmalonyl-[acyl-carrier-protein] C-acyltransferase (decarboxylating), EC 2.3.1.41
   11-methyl-dodecanoyl-ACP + proton + Malonyl-[acyl-carrier protein] => 13-methyl-3-oxo-tetra-decanoyl-ACP + acyl carrier protein + Carbon dioxide  (cytosol)
   Genes: ERR2221397.contigs.RAST.CDS.1676 and ERR2221397.contigs.RAST.CDS.1681

34. 13-methyl-3-oxo-tetra-decanoyl-ACPNADP+ oxidoreductase, EC 1.1.1.100
   13-methyl-3-oxo-tetra-decanoyl-ACP + proton + Nicotinamide adenine dinucleotide phosphate - reduced <=> 13-methyl-3-hydroxy-tetra-decanoyl-ACP + Nicotinamide adenine dinucleotide phosphate  (cytosol)
   Genes: ERR2221397.contigs.RAST.CDS.1678 or ERR2221397.contigs.RAST.CDS.510 or ERR2221397.contigs.RAST.CDS.1522 or ERR2221397.contigs.RAST.CDS.2203

35. 13-methyl-3-hydroxy-tetra-decanoyl-ACP hydro-lyase, EC 4.2.1.59
   13-methyl-3-hydroxy-tetra-decanoyl-ACP => 13-methyl-trans-tetra-dec-2-enoyl-ACP + Water  (cytosol)

36. 13-methyl-trans-tetra-dec-2-enoyl-ACPNAD+ oxidoreductase (A-specific), EC 1.3.1.9
   13-methyl-trans-tetra-dec-2-enoyl-ACP + proton + Nicotinamide adenine dinucleotide - reduced => 13-methyl-tetra-decanoyl-ACP + Nicotinamide adenine dinucleotide  (cytosol)

37. 13-methyl-tetra-decanoyl-ACPmalonyl-[acyl-carrier-protein] C-acyltransferase (decarboxylating), EC 2.3.1.41
   13-methyl-tetra-decanoyl-ACP + proton + Malonyl-[acyl-carrier protein] => 15-methyl-3-oxo-hexa-decanoyl-ACP + acyl carrier protein + Carbon dioxide  (cytosol)
   Genes: ERR2221397.contigs.RAST.CDS.1681 and ERR2221397.contigs.RAST.CDS.1676

38. 15-methyl-3-oxo-hexa-decanoyl-ACPNADP+ oxidoreductase, EC 1.1.1.100
   15-methyl-3-oxo-hexa-decanoyl-ACP + proton + Nicotinamide adenine dinucleotide phosphate - reduced <=> 15-methyl-3-hydroxy-hexa-decanoyl-ACP + Nicotinamide adenine dinucleotide phosphate  (cytosol)
   Genes: ERR2221397.contigs.RAST.CDS.1678 or ERR2221397.contigs.RAST.CDS.510 or ERR2221397.contigs.RAST.CDS.1522 or ERR2221397.contigs.RAST.CDS.2203

39. 15-methyl-3-hydroxy-hexa-decanoyl-ACP hydro-lyase, EC 4.2.1.59
   15-methyl-3-hydroxy-hexa-decanoyl-ACP => 15-methyl-trans-hexa-dec-2-enoyl-ACP + Water  (cytosol)

40. 15-methyl-trans-hexa-dec-2-enoyl-ACPNAD+ oxidoreductase (A-specific), EC 1.3.1.9
   15-methyl-trans-hexa-dec-2-enoyl-ACP + proton + Nicotinamide adenine dinucleotide - reduced => 15-methyl-hexa-decanoyl-ACP + Nicotinamide adenine dinucleotide  (cytosol)

41. 4-methyl-3-oxo-hexanoyl-ACPmalonyl-[acyl-carrier-protein] C-acyltransferase (decarboxylating), EC 2.3.1.41
   2-methylbutanoyl-ACP,2-methylbutyryl-ACP + proton + Malonyl-[acyl-carrier protein] => 4-methyl-3-oxo-hexanoyl-ACP + acyl carrier protein + Carbon dioxide  (cytosol)
   Genes: ERR2221397.contigs.RAST.CDS.1681 and ERR2221397.contigs.RAST.CDS.1676

42. 4-methyl-3-oxo-hexanoyl-ACPNADP+ oxidoreductase, EC 1.1.1.100
   4-methyl-3-oxo-hexanoyl-ACP + proton + Nicotinamide adenine dinucleotide phosphate - reduced <=> 4-methyl-3-hydroxy-hexanoyl-ACP + Nicotinamide adenine dinucleotide phosphate  (cytosol)
   Genes: ERR2221397.contigs.RAST.CDS.1678 or ERR2221397.contigs.RAST.CDS.510 or ERR2221397.contigs.RAST.CDS.1522 or ERR2221397.contigs.RAST.CDS.2203

43. 4-methyl-3-hydroxy-hexanoyl-ACP hydro-lyase, EC 4.2.1.59
   4-methyl-3-hydroxy-hexanoyl-ACP => 4-methyl-trans-hex-2-enoyl-ACP + Water  (cytosol)

44. 4-methyl-trans-hex-2-enoyl-ACPNAD+ oxidoreductase (A-specific), EC 1.3.1.9
   4-methyl-trans-hex-2-enoyl-ACP + proton + Nicotinamide adenine dinucleotide - reduced => 4-methyl-hexanoyl-ACP + Nicotinamide adenine dinucleotide  (cytosol)

45. 4-methyl-hexanoyl-ACPmalonyl-[acyl-carrier-protein] C-acyltransferase (decarboxylating), EC 2.3.1.41
   4-methyl-hexanoyl-ACP + proton + Malonyl-[acyl-carrier protein] => 6-methyl-3-oxo-octanoyl-ACP + acyl carrier protein + Carbon dioxide  (cytosol)
   Genes: ERR2221397.contigs.RAST.CDS.1681 and ERR2221397.contigs.RAST.CDS.1676

46. 6-methyl-3-oxo-octanoyl-ACPNADP+ oxidoreductase, EC 1.1.1.100
   6-methyl-3-oxo-octanoyl-ACP + proton + Nicotinamide adenine dinucleotide phosphate - reduced <=> 6-methyl-3-hydroxy-octanoyl-ACP + Nicotinamide adenine dinucleotide phosphate  (cytosol)
   Genes: ERR2221397.contigs.RAST.CDS.1678 or ERR2221397.contigs.RAST.CDS.510 or ERR2221397.contigs.RAST.CDS.1522 or ERR2221397.contigs.RAST.CDS.2203

47. 6-methyl-3-hydroxy-octanoyl-ACP hydro-lyase, EC 4.2.1.59
   6-methyl-3-hydroxy-octanoyl-ACP => 6-methyl-trans-oct-2-enoyl-ACP + Water  (cytosol)

48. 6-methyl-trans-oct-2-enoyl-ACPNAD+ oxidoreductase (A-specific), EC 1.3.1.9
   6-methyl-trans-oct-2-enoyl-ACP + proton + Nicotinamide adenine dinucleotide - reduced => 6-methyl-octanoyl-ACP + Nicotinamide adenine dinucleotide  (cytosol)

49. 6-methyl-octanoyl-ACPmalonyl-[acyl-carrier-protein] C-acyltransferase (decarboxylating), EC 2.3.1.41
   6-methyl-octanoyl-ACP + proton + Malonyl-[acyl-carrier protein] => 8-methyl-3-oxo-decanoyl-ACP + acyl carrier protein + Carbon dioxide  (cytosol)
   Genes: ERR2221397.contigs.RAST.CDS.1681 and ERR2221397.contigs.RAST.CDS.1676

50. 8-methyl-3-oxo-decanoyl-ACPNADP+ oxidoreductase, EC 1.1.1.100
   8-methyl-3-oxo-decanoyl-ACP + proton + Nicotinamide adenine dinucleotide phosphate - reduced <=> 8-methyl-3-hydroxy-decanoyl-ACP + Nicotinamide adenine dinucleotide phosphate  (cytosol)
   Genes: ERR2221397.contigs.RAST.CDS.1522 or ERR2221397.contigs.RAST.CDS.2203 or ERR2221397.contigs.RAST.CDS.1678 or ERR2221397.contigs.RAST.CDS.510

51. 8-methyl-3-hydroxy-decanoyl-ACP hydro-lyase, EC 4.2.1.59
   8-methyl-3-hydroxy-decanoyl-ACP => 8-methyl-trans-dec-2-enoyl-ACP + Water  (cytosol)

52. 8-methyl-trans-dec-2-enoyl-ACPNAD+ oxidoreductase (A-specific), EC 1.3.1.9
   8-methyl-trans-dec-2-enoyl-ACP + proton + Nicotinamide adenine dinucleotide - reduced => 8-methyl-decanoyl-ACP + Nicotinamide adenine dinucleotide  (cytosol)

53. 8-methyl-decanoyl-ACPmalonyl-[acyl-carrier-protein] C-acyltransferase (decarboxylating), EC 2.3.1.41
   8-methyl-decanoyl-ACP + proton + Malonyl-[acyl-carrier protein] => 10-methyl-3-oxo-dodecanoyl-ACP + acyl carrier protein + Carbon dioxide  (cytosol)
   Genes: ERR2221397.contigs.RAST.CDS.1681 and ERR2221397.contigs.RAST.CDS.1676

54. 10-methyl-3-oxo-dodecanoyl-ACPNADP+ oxidoreductase, EC 1.1.1.100
   10-methyl-3-oxo-dodecanoyl-ACP + proton + Nicotinamide adenine dinucleotide phosphate - reduced <=> 10-methyl-3-hydroxy-dodecanoyl-ACP + Nicotinamide adenine dinucleotide phosphate  (cytosol)
   Genes: ERR2221397.contigs.RAST.CDS.1522 or ERR2221397.contigs.RAST.CDS.2203 or ERR2221397.contigs.RAST.CDS.1678 or ERR2221397.contigs.RAST.CDS.510

55. 10-methyl-3-hydroxy-dodecanoyl-ACP hydro-lyase, EC 4.2.1.59
   10-methyl-3-hydroxy-dodecanoyl-ACP => 10-methyl-trans-dodec-2-enoyl-ACP + Water  (cytosol)

56. 10-methyl-trans-dodec-2-enoyl-ACPNAD+ oxidoreductase (A-specific), EC 1.3.1.9
   10-methyl-trans-dodec-2-enoyl-ACP + proton + Nicotinamide adenine dinucleotide - reduced => 10-methyl-dodecanoyl-ACP + Nicotinamide adenine dinucleotide  (cytosol)

57. 10-methyl-dodecanoyl-ACPmalonyl-[acyl-carrier-protein] C-acyltransferase (decarboxylating), EC 2.3.1.41
   10-methyl-dodecanoyl-ACP + proton + Malonyl-[acyl-carrier protein] => 12-methyl-3-oxo-tetra-decanoyl-ACP + acyl carrier protein + Carbon dioxide  (cytosol)
   Genes: ERR2221397.contigs.RAST.CDS.1681 and ERR2221397.contigs.RAST.CDS.1676

58. 12-methyl-3-oxo-tetra-decanoyl-ACPNADP+ oxidoreductase, EC 1.1.1.100
   12-methyl-3-oxo-tetra-decanoyl-ACP + proton + Nicotinamide adenine dinucleotide phosphate - reduced <=> 12-methyl-3-hydroxy-tetra-decanoyl-ACP + Nicotinamide adenine dinucleotide phosphate  (cytosol)
   Genes: ERR2221397.contigs.RAST.CDS.2203 or ERR2221397.contigs.RAST.CDS.1522 or ERR2221397.contigs.RAST.CDS.510 or ERR2221397.contigs.RAST.CDS.1678

59. 12-methyl-3-hydroxy-tetra-decanoyl-ACP hydro-lyase, EC 4.2.1.59
   12-methyl-3-hydroxy-tetra-decanoyl-ACP => 12-methyl-trans-tetra-dec-2-enoyl-ACP + Water  (cytosol)

60. 12-methyl-trans-tetra-dec-2-enoyl-ACPNAD+ oxidoreductase (A-specific), EC 1.3.1.9
   12-methyl-trans-tetra-dec-2-enoyl-ACP + proton + Nicotinamide adenine dinucleotide - reduced => 12-methyl-tetra-decanoyl-ACP + Nicotinamide adenine dinucleotide  (cytosol)

61. 12-methyl-tetra-decanoyl-ACPmalonyl-[acyl-carrier-protein] C-acyltransferase (decarboxylating), EC 2.3.1.41
   12-methyl-tetra-decanoyl-ACP + proton + Malonyl-[acyl-carrier protein] => 14-methyl-3-oxo-hexa-decanoyl-ACP + acyl carrier protein + Carbon dioxide  (cytosol)
   Genes: ERR2221397.contigs.RAST.CDS.1681 and ERR2221397.contigs.RAST.CDS.1676

62. 14-methyl-3-oxo-hexa-decanoyl-ACPNADP+ oxidoreductase, EC 1.1.1.100
   14-methyl-3-oxo-hexa-decanoyl-ACP + proton + Nicotinamide adenine dinucleotide phosphate - reduced <=> 14-methyl-3-hydroxy-hexa-decanoyl-ACP + Nicotinamide adenine dinucleotide phosphate  (cytosol)
   Genes: ERR2221397.contigs.RAST.CDS.2203 or ERR2221397.contigs.RAST.CDS.1522 or ERR2221397.contigs.RAST.CDS.510 or ERR2221397.contigs.RAST.CDS.1678

63. 14-methyl-3-hydroxy-hexa-decanoyl-ACP hydro-lyase, EC 4.2.1.59
   14-methyl-3-hydroxy-hexa-decanoyl-ACP => 14-methyl-trans-hexa-dec-2-enoyl-ACP + Water  (cytosol)

64. 14-methyl-trans-hexa-dec-2-enoyl-ACPNAD+ oxidoreductase (A-specific), EC 1.3.1.9
   14-methyl-trans-hexa-dec-2-enoyl-ACP + proton + Nicotinamide adenine dinucleotide - reduced => 14-methyl-hexa-decanoyl-ACP + Nicotinamide adenine dinucleotide  (cytosol)

65. 4-methyl-pentanoyl-ACPmalonyl-[acyl-carrier-protein] C-acyltransferase (decarboxylating), EC 2.3.1.41
   4-methyl-pentanoyl-ACP + proton + Malonyl-[acyl-carrier protein] => 6-methyl-3-oxo-heptanoyl-ACP + acyl carrier protein + Carbon dioxide  (cytosol)
   Genes: ERR2221397.contigs.RAST.CDS.1681 and ERR2221397.contigs.RAST.CDS.1676

66. 6-methyl-3-oxo-heptanoyl-ACPNADP+ oxidoreductase, EC 1.1.1.100
   6-methyl-3-oxo-heptanoyl-ACP + proton + Nicotinamide adenine dinucleotide phosphate - reduced <=> 6-methyl-3-hydroxy-heptanoyl-ACP + Nicotinamide adenine dinucleotide phosphate  (cytosol)
   Genes: ERR2221397.contigs.RAST.CDS.2203 or ERR2221397.contigs.RAST.CDS.1522 or ERR2221397.contigs.RAST.CDS.510 or ERR2221397.contigs.RAST.CDS.1678

67. 3-oxoacyl-[acyl-carrier-protein] synthase (n-C6:0), EC 2.3.1.41
   Butyryl-ACP (n-C4:0ACP) + proton + Malonyl-[acyl-carrier protein] => 3-Oxohexanoyl-[acyl-carrier protein] + acyl carrier protein + Carbon dioxide  (cytosol)
   Genes: ERR2221397.contigs.RAST.CDS.1676 and ERR2221397.contigs.RAST.CDS.1681

68. 3-oxoacyl-[acyl-carrier-protein] reductase (n-C6:0), EC 1.1.1.100
   3-Oxohexanoyl-[acyl-carrier protein] + proton + Nicotinamide adenine dinucleotide phosphate - reduced <=> (R)-3-Hydroxyhexanoyl-[acyl-carrier protein] + Nicotinamide adenine dinucleotide phosphate  (cytosol)
   Genes: ERR2221397.contigs.RAST.CDS.2203 or ERR2221397.contigs.RAST.CDS.1522 or ERR2221397.contigs.RAST.CDS.510 or ERR2221397.contigs.RAST.CDS.1678

69. 6-methyl-heptanoyl-ACPmalonyl-[acyl-carrier-protein] C-acyltransferase (decarboxylating), EC 2.3.1.41
   6-methyl-heptanoyl-ACP + proton + Malonyl-[acyl-carrier protein] => 8-methyl-3-oxo-nonanoyl-ACP + acyl carrier protein + Carbon dioxide  (cytosol)
   Genes: ERR2221397.contigs.RAST.CDS.1681 and ERR2221397.contigs.RAST.CDS.1676

70. 8-methyl-3-oxo-nonanoyl-ACPNADP+ oxidoreductase, EC 1.1.1.100
   8-methyl-3-oxo-nonanoyl-ACP + proton + Nicotinamide adenine dinucleotide phosphate - reduced <=> 8-methyl-3-hydroxy-nonanoyl-ACP + Nicotinamide adenine dinucleotide phosphate  (cytosol)
   Genes: ERR2221397.contigs.RAST.CDS.510 or ERR2221397.contigs.RAST.CDS.1678 or ERR2221397.contigs.RAST.CDS.2203 or ERR2221397.contigs.RAST.CDS.1522

71. 3-oxoacyl-[acyl-carrier-protein] synthase (n-C8:0), EC 2.3.1.41
   proton + Hexanoyl-ACP (n-C6:0ACP) + Malonyl-[acyl-carrier protein] => 3-Oxooctanoyl-[acyl-carrier protein] + acyl carrier protein + Carbon dioxide  (cytosol)
   Genes: ERR2221397.contigs.RAST.CDS.1681 and ERR2221397.contigs.RAST.CDS.1676

72. 3-oxoacyl-[acyl-carrier-protein] reductase (n-C8:0), EC 1.1.1.100
   3-Oxooctanoyl-[acyl-carrier protein] + proton + Nicotinamide adenine dinucleotide phosphate - reduced <=> (R)-3-Hydroxyoctanoyl-[acyl-carrier protein] + Nicotinamide adenine dinucleotide phosphate  (cytosol)
   Genes: ERR2221397.contigs.RAST.CDS.1522 or ERR2221397.contigs.RAST.CDS.2203 or ERR2221397.contigs.RAST.CDS.1678 or ERR2221397.contigs.RAST.CDS.510

73. 8-methyl-nonanoyl-ACPmalonyl-[acyl-carrier-protein] C-acyltransferase (decarboxylating), EC 2.3.1.41
   8-methyl-nonanoyl-ACP + proton + Malonyl-[acyl-carrier protein] => 10-methyl-3-oxo-undecanoyl-ACP + acyl carrier protein + Carbon dioxide  (cytosol)
   Genes: ERR2221397.contigs.RAST.CDS.1681 and ERR2221397.contigs.RAST.CDS.1676

74. 10-methyl-3-oxo-undecanoyl-ACPNADP+ oxidoreductase, EC 1.1.1.100
   10-methyl-3-oxo-undecanoyl-ACP + proton + Nicotinamide adenine dinucleotide phosphate - reduced <=> 10-methyl-3-hydroxy-undecanoyl-ACP + Nicotinamide adenine dinucleotide phosphate  (cytosol)
   Genes: ERR2221397.contigs.RAST.CDS.510 or ERR2221397.contigs.RAST.CDS.1678 or ERR2221397.contigs.RAST.CDS.2203 or ERR2221397.contigs.RAST.CDS.1522

75. Fatty-Acid- Coenzyme A Ligase (Tetradecanoate), EC 6.2.1.3
   ATP + Coenzyme A + tetradecanoate (n-C14:0) => AMP + Diphosphate + Tetradecanoyl-CoA (n-C14:0CoA)  (cytosol)
   Genes: ERR2221397.contigs.RAST.CDS.249

76. C160 Fatty Acid Activation, EC 6.2.1.3
   ATP + Coenzyme A + Hexadecanoate (n-C16:0) => AMP + Palmitoyl-CoA (n-C16:0CoA) + Diphosphate  (cytosol)
   Genes: ERR2221397.contigs.RAST.CDS.249

77. Fatty-Acid- Coenzyme A Ligase (Hexadecenoate)
   ATP + Coenzyme A + Hexadecenoate (n-C16:1) <=> AMP + Hexadecenoyl-CoA (n-C16:1CoA) + Diphosphate  (cytosol)
   Genes: ERR2221397.contigs.RAST.CDS.249

78. C180 Fatty Acid Activation, EC 6.2.1.3
   ATP + Coenzyme A + octadecanoate (n-C18:0) => AMP + Diphosphate + Stearoyl-CoA (n-C18:0CoA)  (cytosol)
   Genes: ERR2221397.contigs.RAST.CDS.249

79. C181 Fatty Acid Activation, EC 6.2.1.3
   ATP + Coenzyme A + octadecenoate (n-C18:1) => AMP + Octadecenoyl-CoA (n-C18:1CoA) + Diphosphate  (cytosol)
   Genes: ERR2221397.contigs.RAST.CDS.249

80. fatty-acid--CoA ligase (ANTEISO15), EC 6.2.1.3
   ATP + Coenzyme A + Fatty acid (Anteiso-C15:0) <=> fa4coa,Anteiso-C15:0 CoA Anteisopentadecanoyl-CoA + AMP + Diphosphate  (cytosol)
   Genes: ERR2221397.contigs.RAST.CDS.249

81. fatty-acid--CoA ligase (ANTEISO17), EC 6.2.1.3
   ATP + Coenzyme A + Fatty acid (Anteiso-C17:0) <=> fa12coa,Anteiso-C17:0 CoA Anteisoheptadecanoyl-CoA + AMP + Diphosphate  (cytosol)
   Genes: ERR2221397.contigs.RAST.CDS.249

82. fatty-acid--CoA ligase (ISO14), EC 6.2.1.3
   ATP + Coenzyme A + Fatty acid (Iso-C14:0) <=> AMP + fa1coa,Iso-C14:0 CoA Isotetradecanoyl-CoA + Diphosphate  (cytosol)
   Genes: ERR2221397.contigs.RAST.CDS.249

83. fatty-acid--CoA ligase (ISO15), EC 6.2.1.3
   ATP + Coenzyme A + Fatty acid (Iso-C15:0) <=> AMP + fa3coa,Iso-C15:0 CoA Isopentadecanoyl-CoA + Diphosphate  (cytosol)
   Genes: ERR2221397.contigs.RAST.CDS.249

84. fatty-acid--CoA ligase (ISO16), EC 6.2.1.3
   ATP + Coenzyme A + Fatty acid (iso-C16:0) <=> AMP + fa6coa,Iso-C16:0 CoA Isohexadecanoyl-CoA + Diphosphate  (cytosol)
   Genes: ERR2221397.contigs.RAST.CDS.249

85. fatty-acid--CoA ligase (ISO17), EC 6.2.1.3
   ATP + Coenzyme A + Fatty acid (Iso-C17:0) <=> AMP + fa11coa, Iso-C17:0 CoA Isoheptadecanoyl-CoA + Diphosphate  (cytosol)
   Genes: ERR2221397.contigs.RAST.CDS.249

86. beta-ketoacyl-ACP synthase, EC 2.3.1.41
   Acetyl-ACP + proton + Malonyl-[acyl-carrier protein] => acyl carrier protein + Acetoacetyl-ACP + Carbon dioxide  (cytosol)
   Genes: ERR2221397.contigs.RAST.CDS.1681 and ERR2221397.contigs.RAST.CDS.1676

87. 3-oxoacyl-[acyl-carrier-protein] reductase (n-C4:0), EC 1.1.1.100
   Acetoacetyl-ACP + proton + Nicotinamide adenine dinucleotide phosphate - reduced <=> (3R)-3-Hydroxyacyl-[acyl-carrier protein] + Nicotinamide adenine dinucleotide phosphate  (cytosol)
   Genes: ERR2221397.contigs.RAST.CDS.2203 or ERR2221397.contigs.RAST.CDS.1522 or ERR2221397.contigs.RAST.CDS.510 or ERR2221397.contigs.RAST.CDS.1678

Genes: ERR2221397.contigs.RAST.CDS.510, ERR2221397.contigs.RAST.CDS.1678, ERR2221397.contigs.RAST.CDS.2203, ERR2221397.contigs.RAST.CDS.1522, ERR2221397.contigs.RAST.CDS.1681, ERR2221397.contigs.RAST.CDS.1676, ERR2221397.contigs.RAST.CDS.249

Subsystem: Fatty acid synthesis